Alanine, aspartate and glutamate metabolism in Microcystis aeruginosa NIES-843
Subsystem of KBase model GCF_000010625.1, a genome-scale metabolic model of Microcystis aeruginosa NIES-843. It holds 13 reactions and 18 genes.
The model file names no subsystems; reactions are grouped by the subsystem or pathway that their identifiers have in BiGG, VMH, KEGG or MetaCyc, so a group may be only a fragment of its pathway.

reaction | equation | compartment | EC | gene rule | PMID
rxn00262_c0: L-Aspartic acid:oxygen oxidoreductase (deaminating) | H2O + O2 + L-Aspartate => NH3 + H2O2 + Oxaloacetate | cytosol | 1.4.3.16, 1.4.3.2 | MAE_RS15780 | -
rxn00260_c0: L-Aspartate:2-oxoglutarate aminotransferase | 2-Oxoglutarate + L-Aspartate <=> L-Glutamate + Oxaloacetate | cytosol | 2.6.1.1 | MAE_RS13280 and MAE_RS15310 | -
rxn00555_c0: L-glutamine:D-fructose-6-phosphate isomerase (deaminating) | L-Glutamine + D-fructose-6-phosphate <=> L-Glutamate + D-Glucosamine phosphate | cytosol | 2.6.1.16 | MAE_RS11820 | -
rxn00503_c0: (S)-1-pyrroline-5-carboxylate:NAD+ oxidoreductase | 2 H2O + NAD + 1-Pyrroline-5-carboxylate <=> NADH + L-Glutamate + H+ | cytosol | 1.5.1.12 | MAE_RS22730 | -
rxn00187_c0: L-Glutamate:ammonia ligase (ADP-forming) | ATP + NH3 + L-Glutamate => ADP + Phosphate + L-Glutamine + H+ | cytosol | 6.3.1.2 | MAE_RS03995 or MAE_RS08435 | -
rxn00189_c0: L-Glutamine amidohydrolase | H2O + L-Glutamine => NH3 + L-Glutamate | cytosol | 3.5.1.2, 3.5.1.38, 6.3.5.4 | (MAE_RS26365 and MAE_RS16320) or MAE_RS15105 | -
rxn00184_c0: L-Glutamate:NADP+ oxidoreductase (deaminating) | H2O + NADP + L-Glutamate <=> NADPH + NH3 + 2-Oxoglutarate + H+ | cytosol | 1.4.1.3, 1.4.1.4 | MAE_RS03690 | -
rxn00085_c0: L-Glutamate:NADP+ oxidoreductase (transaminating) | NADP + 2 L-Glutamate <=> NADPH + 2-Oxoglutarate + L-Glutamine + H+ | cytosol | 1.4.1.13 | MAE_RS06555 and MAE_RS03360 | -
rxn00508_c0: Succinate-semialdehyde:NAD+ oxidoreductase | H2O + NAD + 4-Oxobutanoate => NADH + Succinate + 2 H+ | cytosol | 1.2.1.16, 1.2.1.24 | MAE_RS11070 | -
rxn00278_c0: L-Alanine:NAD+ oxidoreductase (deaminating) | H2O + NAD + L-Alanine <=> NADH + NH3 + Pyruvate + H+ | cytosol | 1.4.1.1 | MAE_RS26635 | -
rxn01434_c0: L-Citrulline:L-aspartate ligase (AMP-forming) | ATP + L-Aspartate + Citrulline <=> PPi + AMP + 2 H+ + L-Argininosuccinate | cytosol | 6.3.4.5 | MAE_RS27985 and MAE_RS00955 | -
rxn00802_c0: 2-(Nomega-L-arginino)succinate arginine-lyase (fumarate-forming) | L-Argininosuccinate <=> L-Arginine + Fumarate | cytosol | 4.3.2.1 | MAE_RS08695 | -
rxn00340_c0: L-Aspartate:ammonia ligase (AMP-forming) | ATP + NH3 + L-Aspartate => PPi + AMP + 2 H+ + L-Asparagine | cytosol | 6.3.1.1, 6.3.5.4 | - | -